One subsystem of Lactobacillus casei strain BM-LC14617 (Tjmoutinho/Lactobacillus), a genome-scale metabolic model of Lacticaseibacillus casei: 14 reactions and 3 genes.
The model file names no subsystems; reactions are grouped by the subsystem or pathway that their identifiers have in BiGG, VMH, KEGG or MetaCyc, so a group may be only a fragment of its pathway.

1. L-Glutamate:tRNA(Glu) ligase (AMP-forming), EC 6.1.1.17, 6.1.1.24
   ATP + L-Glutamate + tRNA-Glu → PPi + AMP + H+ + L-Glutamyl-tRNA-Glu  (cytosol)
   Genes: 1582__SBML_DOT1SBML_DOT__peg_._2139

2. Coproporphyrinogen:oxygen oxidoreductase(decarboxylating), EC 1.3.3.3
   O2 + 2 H+ + CoproporphyrinogenIII ⇌ 2 H2O + 2 CO2 + ProtoporphyrinogenIX  (cytosol)
   Genes: 1582__SBML_DOT1SBML_DOT__peg_._956

3. protoheme ferro-lyase (protoporphyrin-forming), EC 4.99.1.1
   Protoporphyrin + Fe2+ ⇌ Heme + 2 H+  (cytosol)
   Genes: 1582__SBML_DOT1SBML_DOT__peg_._1507

4. Nicotinate-nucleotide:dimethylbenzimidazole phospho-D-ribosyltransferase, EC 2.4.2.21
   Nicotinate ribonucleotide + Dimethylbenzimidazole → H+ + Niacin + alpha-Ribazole 5'-phosphate  (cytosol)

5. alpha-ribazole 5-phosphate phosphatase, EC 3.1.3.73
   H2O + alpha-Ribazole 5'-phosphate → Phosphate + alpha-Ribazole  (cytosol)

6. Adenosylcobalamin 5'-phosphate synthase, EC 2.7.8.26
   alpha-Ribazole + Adenosylcobinamide-GDP → H+ + GMP + Calomide  (cytosol)

7. ATP:cobinamide Cobeta-adenosyltransferase, EC 2.5.1.17
   ATP + H+ + Cobinamide → Triphosphate + Adenosyl cobinamide  (cytosol)

8. rxn04413, EC 2.7.1.156
   GTP + Adenosyl cobinamide → GDP + H+ + Adenosyl cobinamide phosphate  (cytosol)

9. Adenosyl cobinamide phosphate guanyltransferase, EC 2.7.7.62
   GTP + Adenosyl cobinamide phosphate → PPi + H+ + Adenosylcobinamide-GDP  (cytosol)

10. Protoporphyrinogen-IX:oxygen oxidoreductase, EC 1.3.3.4
   6 H2O + 2 Protoporphyrin → 3 O2 + 2 ProtoporphyrinogenIX  (cytosol)

11. Uroporphyrinogen-III carboxy-lyase, EC 4.1.1.37
   4 CO2 + CoproporphyrinogenIII → 4 H+ + UroporphyrinogenIII  (cytosol)

12. S-Adenosyl-L-methionine:uroporphyrin-III C-methyltransferase, EC 2.1.1.107
   2 S-Adenosyl-L-methionine + UroporphyrinogenIII → 2 S-Adenosyl-homocysteine + H+ + Precorrin 2  (cytosol)

13. S-Adenosyl-L-methionine:uroporphyrin-III C-methyltransferase, EC 1.3.1.76
   NAD + Precorrin 2 → NADH + 2 H+ + Sirohydrochlorin  (cytosol)

14. S-Adenosyl-L-methionine:uroporphyrin-III C-methyltransferase, EC 4.99.1.4
   Sirohydrochlorin + Fe2+ → 2 H+ + Siroheme  (cytosol)

Subsystem: Porphyrin and chlorophyll metabolism